One subsystem of Model Exported from COBRA Toolbox (emilpaulitz/PCM), a genome-scale metabolic model of an organism or community that the file does not name: 3 reactions and 9 genes.

- S-Adenosylmethionine + N1,N5,N10-Tri(hydroxyferuloyl) spermidine => Adenosylhomocysteine + H+, proton + N1,N5-Di(hydroxyferuloyl)-N10-sinapoyl spermidine in the chloroplast. R08987 (EC 2.1.1.-), encoded by lcl_NC_035439.2_prot_XP_021973360.1_2360. Imported from aragem model, gpr from Uniprot
- H2O, water + Sinapine => Choline + Sinapate in the chloroplast. sinapoylcholine sinapohydrolase (EC 3.1.1.49), encoded by Potri.004G054300 or Potri.011G064100 or Potri.T102501 or Potri.005G053100 or Potri.004G054400 or Potri.T143700 or Potri.T143600 or Potri.015G089700. Evidence and GPR from Uniprot or BRENDA
- H2O, water + Coniferin => Glucose + Coniferyl alcohol in the chloroplast. coniferin beta-D-glucosidase (EC 3.2.1.126), no gene assigned. Evidence and GPR from Uniprot or BRENDA

Subsystem: Phenylpropanoid biosynthesis